AGORA 1.03 Campylobacter gracilis RM3268: Glyoxylate and dicarboxylate metabolism
Organism: Campylobacter gracilis RM3268
5 reactions and 8 genes.

reaction | equation | compartment | EC | gene rule | PMID
FDH: Formate Dehydrogenase | Formate + NAD+ → CO2 + NADH | cytosol | 1.2.1.2 | g.2260.peg.975 | -
GLYCK2: Glycerate Kinase | ATP + D-glycerate → D-Glycerate 2-phosphate + ADP + H+ | cytosol | 2.7.1.165, 2.7.1.31 | g.2260.peg.73 | -
PGLYCP: Phosphoglycolate Phosphatase | 2-phosphonatoglycolate(3-) + H2O → glycolate + phosphate | cytosol | 3.1.3.18 | g.2260.peg.2624 | -
GLYCTO1: Glycolate oxidase | glycolate + O2 → glyoxylate + Hydrogen peroxide | cytosol | 1.1.3.15 | g.2260.peg.561 | -
TARTD: L(+)-tartrate dehydratase | L-tartrate → H2O + Oxaloacetate | cytosol | 4.2.1.32 | (g.2260.peg.615 or g.2260.peg.234) or (g.2260.peg.528 or g.2260.peg.278) | -

Genes: g.2260.peg.975, g.2260.peg.73, g.2260.peg.561, g.2260.peg.2624, g.2260.peg.615, g.2260.peg.234, g.2260.peg.528, g.2260.peg.278